Propanoate metabolism in Staphylococcus aureus subsp aureus 118
Subsystem of AGORA2 Staphylococcus aureus subsp aureus 118, a genome-scale metabolic model of Staphylococcus aureus subsp aureus 118, version 2.01. It holds 5 reactions and 7 genes.

1. Acetoacetyl Coenzyme A:Acetate Coa-Transferase (AACOAT), EC 6.2.1.16
   Acetoacetate + ATP + Coenzyme A → Acetoacetyl-CoA + AMP + Diphosphate  (cytosol)
   Genes: unknown gene and (OOI_RS0113535 or OOI_RS0104895 or OOI_RS0108430)

2. 2-Oxobutanoate formate lyase (OBTFL), EC 2.3.1.54
   2-Oxobutanoate + Coenzyme A → Formate + Propanoyl-CoA  (cytosol)
   Genes: OOI_RS0104690

3. Phosphate acetyltransferase (PTA2), EC 2.3.1.8
   hydrogenphosphate + Propanoyl-CoA → Coenzyme A + Propanoyl phosphate  (cytosol)
   Genes: OOI_RS0108495

4. Propionate kinase (PPAKr), EC 2.7.2.1
   ADP + Propanoyl phosphate ⇌ ATP + Propionate  (cytosol)
   Genes: OOI_RS0104215

5. Acetate Coenzyme A Ligase (ADP-Forming) (ACCOAL), EC 6.2.1.13
   ATP + Coenzyme A + Propionate → ADP + hydrogenphosphate + Propanoyl-CoA  (cytosol)
   Genes: OOI_RS0110650 and unknown gene